One subsystem of Path2Models BMID000000141984, a genome-scale metabolic model of Mycobacterium tuberculosis KZN 4207: 40 reactions and 67 genes.
The model assigns no subsystems; reactions are grouped by the KEGG pathway of their KEGG reaction, so a group may be only a fragment of its pathway. Arrows are two-way because the pipeline did not curate directions.

- D-fructofuranose 1,6-bisphosphate(4-) <-> D-glyceraldehyde 3-phosphate + glycerone phosphate in the intracellular. D-fructose-1,6-bisphosphate D-glyceraldehyde-3-phosphate-lyase (glycerone-phosphate-forming) (EC 4.1.2.13), encoded by TBSG_00370.
- H(+) + NADH(2-) + 3-phosphonato-D-glyceroyl phosphate(4-) <-> D-glyceraldehyde 3-phosphate + NAD(+) + phosphate in the intracellular. D-glyceraldehyde-3-phosphate:NAD+ oxidoreductase (phosphorylating) (EC 1.2.1.12, 1.2.1.13, 1.2.1.59), encoded by TBSG_02557 or MetaCyc_GH4Y_2589_MONOMER.
- glycerone phosphate <-> D-glyceraldehyde 3-phosphate in the intracellular. D-glyceraldehyde-3-phosphate aldose-ketose-isomerase (EC 5.3.1.1), encoded by TBSG_02555.
- H(+) + 3-phosphonato-D-glyceroyl phosphate(4-) + NADPH <-> NADP(+) + D-glyceraldehyde 3-phosphate + phosphate in the intracellular. D-glyceraldehyde-3-phosphate:NADP+ oxidoreductase (phosphorylating) (EC 1.2.1.13, 1.2.1.59), encoded by TBSG_02557.
- H(+) + NADPH + acetaldehyde <-> ethanol + NADP(+) in the intracellular. Ethanol:NADP+ oxidoreductase (EC 1.1.1.1, 1.1.1.184, 1.1.1.191, 1.1.1.2, 1.1.1.21, 1.1.1.215, 1.1.1.263, 1.1.1.265, 1.1.1.283, 1.1.1.71, 1.1.1.72, 1.1.1.79, 1.1.1.91), encoded by TBSG_00780 or TBSG_00887 or TBSG_02143.
- H(+) + NADH(2-) + acetaldehyde <-> ethanol + NAD(+) in the intracellular. ethanol:NAD+ oxidoreductase (EC 1.1.1.1, 1.1.1.6, 1.1.1.71, 1.1.1.78), encoded by TBSG_00780 or TBSG_00887 or TBSG_02143 or MetaCyc_GH4Y_2173_MONOMER.
- 2 H(+) + 2 ferrocytochrome c + acetaldehyde <-> 2 ferricytochrome c + ethanol in the intracellular. ethanol:cytochrome c oxidoreductase (EC 1.1.2.8), encoded by TBSG_00780 or TBSG_00887 or TBSG_02143.
- 2 H(+) + 2 a reduced cytochrome cL + acetaldehyde <-> ethanol + 2 Cytochrome cL in the intracellular. ethanol:cytochrome c oxidoreductase (EC 1.1.2.7), encoded by TBSG_00780 or TBSG_00887 or TBSG_02143.
- H(+) + NADH(2-) + Enzyme N6-(lipoyl)lysine <-> dihydrolipoylprotein + NAD(+) in the intracellular. enzyme N6-(dihydrolipoyl)lysine:NAD+ oxidoreductase (EC 1.8.1.4), encoded by TBSG_00469 or TBSG_00815 or TBSG_03374 or TBSG_01528 or TBSG_01529 or TBSG_01777 or TBSG_01485 or TBSG_01486 or TBSG_01487 or TBSG_01749 or TBSG_03167.
- dihydrolipoylprotein + acetyl-CoA(4-) <-> CoA + [Dihydrolipoyllysine-residue acetyltransferase] S-acetyldihydrolipoyllysine in the intracellular. acetyl-CoA:enzyme N6-(dihydrolipoyl)lysine S-acetyltransferase (EC 2.3.1.12), encoded by TBSG_01487 or TBSG_00469 or TBSG_00815 or TBSG_01485 or TBSG_01486 or TBSG_01749 or TBSG_03167 or TBSG_03374.
- H(+) + [Dihydrolipoyllysine-residue acetyltransferase] S-acetyldihydrolipoyllysine + Thiamine diphosphate <-> 2-Hydroxyethyl-ThPP + Enzyme N6-(lipoyl)lysine in the intracellular. R03270 (EC 1.2.4.1), encoded by TBSG_01485 or TBSG_01486 or TBSG_01749 or TBSG_03167 or TBSG_00469 or TBSG_00815 or TBSG_01487 or TBSG_03374.
- H(+) + H(+) + pyruvate + Thiamine diphosphate <-> CO(2) + 2-Hydroxyethyl-ThPP in the intracellular. pyruvate:thiamin diphosphate acetaldehydetransferase (decarboxylating) (EC 1.2.4.1, 2.2.1.6, 4.1.1.1), encoded by TBSG_01485 or TBSG_01486 or TBSG_01749 or TBSG_03167 or TBSG_00973 or TBSG_00974 or TBSG_02185 or TBSG_03540 or TBSG_03576 or TBSG_00469 or TBSG_00815 or TBSG_01487 or TBSG_03374 or MetaCyc_GH4Y_1508_MONOMER or MetaCyc_GH4Y_1509_MONOMER or MetaCyc_GH4Y_1777_MONOMER.
- H(+) + oxaloacetate + GTP <-> CO(2) + GDP(2-) + phosphoenolpyruvate in the intracellular. GTP:oxaloacetate carboxy-lyase (adding GTP;phosphoenolpyruvate-forming) (EC 4.1.1.32), encoded by TBSG_00214.
- H(+) + CO(2) + phosphoenolpyruvate + IDP <-> ITP(3-) + oxaloacetate in the intracellular. ITP:oxaloacetate carboxy-lyase (adding ITP; phosphoenolpyruvate-forming) (EC 4.1.1.32, 4.1.1.49), encoded by TBSG_00214.
- CO(2) + ADP + phosphoenolpyruvate <-> ATP + oxaloacetate in the intracellular. ATP:oxaloacetate carboxy-lyase (transphosphorylating;phosphoenolpyruvate-forming) (EC 4.1.1.49), encoded by TBSG_00214.
- H(+) + CO(2) + reduced ferredoxin + acetyl-CoA(4-) <-> CoA + oxidized ferredoxin + pyruvate in the intracellular. pyruvate:ferredoxin 2-oxidoreductase (CoA-acetylating) (EC 1.2.7.-, 1.2.7.1), encoded by TBSG_00469 or TBSG_00815 or TBSG_01485 or TBSG_01486 or TBSG_01487 or TBSG_01749 or TBSG_03167 or TBSG_03374.
- pyruvate + ATP <-> H(+) + ADP + phosphoenolpyruvate in the intracellular. ATP:pyruvate 2-O-phosphotransferase (EC 2.7.1.40), encoded by TBSG_02389 or TBSG_01537 or MetaCyc_GH4Y_2421_MONOMER.
- H2O + phosphoenolpyruvate <-> 2-phospho-D-glycerate in the intracellular. 2-phospho-D-glycerate hydro-lyase (phosphoenolpyruvate-forming) (EC 4.2.1.11), encoded by TBSG_02984 or MetaCyc_GH4Y_3022_MONOMER.
- 3-phospho-D-glycerate <-> 2-phospho-D-glycerate in the intracellular. 2-Phospho-D-glycerate 2,3-phosphomutase (EC 5.4.2.1, 5.4.2.4), encoded by TBSG_00497 or TBSG_01565 or TBSG_01763 or TBSG_03282 or TBSG_03907 or MetaCyc_GH4Y_501_MONOMER or MetaCyc_GH4Y_1591_MONOMER or MetaCyc_GH4Y_3324_MONOMER or MetaCyc_GH4Y_3955_MONOMER.
- H(+) + NADH(2-) + pyruvate <-> (S)-lactate + NAD(+) in the intracellular. (S)-Lactate:NAD+ oxidoreductase (EC 1.1.1.27), encoded by TBSG_00711 or TBSG_02133 or MetaCyc_GH4Y_719_MONOMER or MetaCyc_GH4Y_2163_MONOMER.
- H2O + acetaldehyde + NAD(+) <-> 2 H(+) + NADH(2-) + acetate in the intracellular. Acetaldehyde:NAD+ oxidoreductase (EC 1.17.1.4, 1.2.1.18, 1.2.1.19, 1.2.1.21, 1.2.1.22, 1.2.1.24, 1.2.1.28, 1.2.1.3, 1.2.1.31, 1.2.1.32, 1.2.1.36, 1.2.1.39, 1.2.1.41, 1.2.1.46, 1.2.1.47, 1.2.1.48, 1.2.1.5, 1.2.1.69, 1.2.1.8, 1.5.1.12), encoded by MetaCyc_GH4Y_153_MONOMER or MetaCyc_GH4Y_229_MONOMER or MetaCyc_GH4Y_469_MONOMER or MetaCyc_GH4Y_797_MONOMER or MetaCyc_GH4Y_1138_MONOMER or MetaCyc_GH4Y_3643_MONOMER.
- diphosphate(3-) + AMP + acetyl-CoA(4-) <-> CoA + acetate + ATP in the intracellular. Acetate:CoA ligase (AMP-forming) (EC 6.2.1.1), encoded by TBSG_03733 or MetaCyc_GH4Y_3776_MONOMER.
- CoA + acetate + ATP <-> acetyl-CoA(4-) + ADP + phosphate in the intracellular. Acetate:CoA ligase (ADP-forming) (EC 6.2.1.13), encoded by TBSG_03733.
- H2O + NADP(+) + acetaldehyde <-> 2 H(+) + acetate + NADPH in the intracellular. Acetaldehyde:NADP+ oxidoreductase (EC 1.2.1.3, 1.2.1.4, 1.2.1.5), encoded by MetaCyc_GH4Y_3643_MONOMER.
- H(+) + D-fructofuranose 1,6-bisphosphate(4-) + ADP <-> ATP + beta-D-fructofuranose 6-phosphate(2-) in the intracellular. ATP:D-fructose-6-phosphate 1-phosphotransferase (EC 2.7.1.11), encoded by TBSG_00966 or TBSG_01965 or TBSG_02901 or MetaCyc_GH4Y_980_MONOMER or MetaCyc_GH4Y_1995_MONOMER.
- H2O + D-fructofuranose 1,6-bisphosphate(4-) <-> beta-D-fructofuranose 6-phosphate(2-) + phosphate in the intracellular. D-Fructose-1,6-bisphosphate 1-phosphohydrolase (EC 3.1.3.11), encoded by TBSG_02901 or TBSG_00966 or TBSG_01965.
- beta-D-fructofuranose 6-phosphate(2-) <-> alpha-D-glucose 6-phosphate(2-) in the intracellular. alpha-D-Glucose 6-phosphate ketol-isomerase (EC 5.3.1.9), encoded by TBSG_03064.
- alpha-D-glucose 6-phosphate(2-) <-> alpha-D-glucose 1-phosphate(2-) in the intracellular. alpha-D-Glucose 1-phosphate 1,6-phosphomutase (EC 5.4.2.10, 5.4.2.2, 5.4.2.5, 5.4.2.6, 5.4.2.8), encoded by TBSG_00905 or MetaCyc_GH4Y_918_MONOMER.
- alpha-D-glucose 6-phosphate(2-) <-> beta-D-glucose 6-phosphate(2-) in the intracellular. alpha-D-Glucose 6-phosphate ketol-isomerase (EC 5.1.3.15, 5.3.1.9), encoded by TBSG_03064.
- beta-D-fructofuranose 6-phosphate(2-) <-> beta-D-glucose 6-phosphate(2-) in the intracellular. D-glucose-6-phosphate aldose-ketose-isomerase (EC 5.3.1.9), encoded by TBSG_03064 or MetaCyc_GH4Y_3104_MONOMER.
- H(+) + beta-D-glucose 6-phosphate(2-) + ADP <-> beta-D-glucose + ATP in the intracellular. ATP:beta-D-glucose 6-phosphotransferase (EC 2.7.1.1, 2.7.1.2), encoded by TBSG_00665 or TBSG_01282.
- beta-D-glucose + an oligophosphate <-> an oligophosphate + beta-D-glucose 6-phosphate(2-) in the intracellular. Polyphosphate:D-glucose 6-phosphotransferase (EC 2.7.1.63), encoded by TBSG_01282 or TBSG_00665.
- an oligophosphate + alpha-D-glucose <-> an oligophosphate + alpha-D-glucose 6-phosphate(2-) in the intracellular. Polyphosphate:D-glucose 6-phosphotransferase (EC 2.7.1.63), encoded by TBSG_01282 or TBSG_00665.
- H(+) + alpha-D-glucose 6-phosphate(2-) + ADP <-> ATP + alpha-D-glucose in the intracellular. ATP:alpha-D-glucose 6-phosphotransferase (EC 2.7.1.1, 2.7.1.2), encoded by TBSG_00665 or TBSG_01282.
- H2O + alpha-D-glucose 6-phosphate(2-) <-> phosphate + alpha-D-glucose in the intracellular. alpha-D-Glucose 6-phosphate phosphohydrolase (EC 3.1.3.9), encoded by TBSG_00665 or TBSG_01282.
- H(+) + AMP + alpha-D-glucose 6-phosphate(2-) <-> ADP + alpha-D-glucose in the intracellular. ADP:D-glucose 6-phosphotransferase (EC 2.7.1.147), encoded by TBSG_00665 or TBSG_01282.
- beta-D-glucose <-> alpha-D-glucose in the intracellular. D-glucose 1-epimerase (EC 5.1.3.3), no gene assigned.
- H(+) + AMP + beta-D-glucose 6-phosphate(2-) <-> beta-D-glucose + ADP in the intracellular. ADP:D-glucose 6-phosphotransferase (EC 2.7.1.147), encoded by TBSG_00665 or TBSG_01282.
- H(+) + AMP + D-fructofuranose 1,6-bisphosphate(4-) <-> ADP + beta-D-fructofuranose 6-phosphate(2-) in the intracellular. ADP:D-fructose-6-phosphate 1-phosphotransferase (EC 2.7.1.146), encoded by TBSG_00966 or TBSG_01965 or TBSG_02901.
- 3-phosphonato-D-glyceroyl phosphate(4-) + ADP <-> 3-phospho-D-glycerate + ATP in the intracellular. ATP:3-phospho-D-glycerate 1-phosphotransferase (EC 2.7.2.3), encoded by TBSG_02556 or MetaCyc_GH4Y_2588_MONOMER.

Genes: TBSG_00370, TBSG_00780, TBSG_00887, TBSG_02143, MetaCyc_GH4Y_2173_MONOMER, TBSG_01485, TBSG_01486, TBSG_01749, TBSG_03167, TBSG_00973, TBSG_00974, TBSG_02185, TBSG_03540, TBSG_03576, TBSG_00469, TBSG_00815, TBSG_01487, TBSG_03374, MetaCyc_GH4Y_1508_MONOMER, MetaCyc_GH4Y_1509_MONOMER, MetaCyc_GH4Y_1777_MONOMER, TBSG_02389, TBSG_01537, MetaCyc_GH4Y_2421_MONOMER, TBSG_02984, MetaCyc_GH4Y_3022_MONOMER, TBSG_00497, TBSG_01565, TBSG_01763, TBSG_03282, TBSG_03907, MetaCyc_GH4Y_501_MONOMER, MetaCyc_GH4Y_1591_MONOMER, MetaCyc_GH4Y_3324_MONOMER, MetaCyc_GH4Y_3955_MONOMER, TBSG_02557, MetaCyc_GH4Y_2589_MONOMER, TBSG_02555, TBSG_00966, TBSG_01965, TBSG_02901, MetaCyc_GH4Y_980_MONOMER, MetaCyc_GH4Y_1995_MONOMER, TBSG_03064, TBSG_00905, MetaCyc_GH4Y_918_MONOMER, MetaCyc_GH4Y_3104_MONOMER, TBSG_00665, TBSG_01282, TBSG_01528, TBSG_01529, TBSG_01777, TBSG_02556, MetaCyc_GH4Y_2588_MONOMER, TBSG_00214, TBSG_03733, MetaCyc_GH4Y_3776_MONOMER, TBSG_00711, TBSG_02133, MetaCyc_GH4Y_719_MONOMER, MetaCyc_GH4Y_2163_MONOMER, MetaCyc_GH4Y_153_MONOMER, MetaCyc_GH4Y_229_MONOMER, MetaCyc_GH4Y_469_MONOMER, MetaCyc_GH4Y_797_MONOMER, MetaCyc_GH4Y_1138_MONOMER, MetaCyc_GH4Y_3643_MONOMER

Subsystem: Glycolysis / Gluconeogenesis